A KEGG organism pathway
Organism: Microbacterium sp. 1.5R (Prokaryotes > Bacteria > Actinomycetota > Microbacterium)
Projected from a reference pathway through KEGG orthologs, so not all of it need apply to this organism.

[Reactions]
- UDP-glucose => UDP-glucuronate. UDP-glucose + H2O + 2 NAD+ <=> UDP-glucuronate + 2 NADH + 2 H+ (R00286, EC 1.1.1.22). Catalysed by UDPglucose 6-dehydrogenase: BMW26_13195.
- beta-D-Glucuronoside => D-Glucuronate. H2O + beta-D-Glucuronoside <=> D-Glucuronate + Alcohol (R01478, EC 3.2.1.31). Catalysed by beta-glucuronidase: BMW26_14090.
- L-Ribulose 5-phosphate <=> D-Xylulose 5-phosphate (R05850, EC 5.1.3.4). Catalysed by L-ribulose-5-phosphate 4-epimerase: BMW26_15390.
- L-Galactose => L-Galactono-1,4-lactone. L-Galactose + NAD+ <=> L-Galactono-1,4-lactone + NADH + H+ (R07675, EC 1.1.1.122). Catalysed by D-threo-aldose 1-dehydrogenase: BMW26_00375, BMW26_15615, BMW26_16775.
- D-Glucuronolactone <=> D-Glucarate. D-Glucuronolactone + NAD+ + 2 H2O <=> D-Glucarate + NADH + H+ (R02957, EC 1.2.1.3). Catalysed by aldehyde dehydrogenase (NAD+): BMW26_10285.
- D-Glucarate <=> 5-Dehydro-4-deoxy-D-glucarate. D-Glucarate <=> 5-Dehydro-4-deoxy-D-glucarate + H2O (R02752, EC 4.2.1.40). Catalysed by glucarate dehydratase: BMW26_01090, gudD (BMW26_01135).
- 5-Dehydro-4-deoxy-D-glucarate <=> 2,5-Dioxopentanoate. 5-Dehydro-4-deoxy-D-glucarate <=> 2,5-Dioxopentanoate + H2O + CO2 (R02279, EC 4.2.1.41). Catalysed by 5-dehydro-4-deoxyglucarate dehydratase: BMW26_01125.
- 2,5-Dioxopentanoate <=> 2-Oxoglutarate. 2,5-Dioxopentanoate + NADP+ + H2O <=> 2-Oxoglutarate + NADPH + H+ (R00264, EC 1.2.1.26, 1.2.1.3). Catalysed by aldehyde dehydrogenase (NAD+): BMW26_10285; 2,5-dioxopentanoate dehydrogenase: BMW26_01130.
- D-Glucarate <=> 2-Dehydro-3-deoxy-D-glucarate. D-Glucarate <=> 2-Dehydro-3-deoxy-D-glucarate + H2O (R08056, EC 4.2.1.40). Catalysed by glucarate dehydratase: BMW26_01090, gudD.

Name of this pathway: Ascorbate and aldarate metabolism - Microbacterium sp. 1.5R
KEGG pathway micr00053
Class: Metabolism > Carbohydrate metabolism
